AGORA2 Pseudomonas aeruginosa AH16: Benzoate degradation
Organism: Pseudomonas aeruginosa AH16
14 reactions and 22 genes.
Reactions are grouped by the subsystem they have in other AGORA2 strains.

reaction | equation | compartment | EC | gene rule | PMID
25K5O2AI: 2-Oxo-2,5-dihydrofuran-5-acetate delta3-delat2-isomerase | Muconolactone ⇌ 5-Oxo-4,5-dihydrofuran-2-acetate | cytoplasm | 5.3.3.4 | B223_RS0126080 | -
OXOAEL: 3-oxoadipate enol-lactone hydrolase | 5-Oxo-4,5-dihydrofuran-2-acetate + Water → 3-Oxoadipate + proton | cytoplasm | 3.1.1.24 | B223_RS0108885 or B223_RS0103245 | -
34DCCBR: protocatechuate 3,4-dioxygenase | Protocatechuate + O2 → 3-Carboxy-cis,cis-muconate + 2 proton | cytoplasm | 1.13.11.3 | B223_RS0109275 or B223_RS0109280 | -
PCAB: 2-Carboxy-2,5-dihydro-5-oxofuran-2-acetate lyase (decyclizing) | 2-Carboxy-2,5-dihydro-5-oxofuran-2-acetate ⇌ 3-Carboxy-cis,cis-muconate + proton | cytoplasm | 5.5.1.2 | B223_RS0108890 or WP_003145060.1 or B223_RS0110655 | -
BZ12DOX: benzoate 1,2-dioxygenase | benzoate + proton + Nicotinamide adenine dinucleotide - reduced + O2 → cis-1,2-dihydroxycyclohexa-3,5-diene-1-carboxylate + Nicotinamide adenine dinucleotide | cytoplasm | 1.14.12.10 | B223_RS0126730 or B223_RS0126750 or B223_RS0126755 or B223_RS0126725 | -
BZDIOLDH: 1,2-dihydrodihydroxybenzoate dehydrogenase | cis-1,2-dihydroxycyclohexa-3,5-diene-1-carboxylate + Nicotinamide adenine dinucleotide → Catechol + Carbon dioxide + proton + Nicotinamide adenine dinucleotide - reduced | cytoplasm | 1.3.1.25 | B223_RS0126740 | -
CATDOX: catechol 1,2-dioxygenase | Catechol + O2 → cis,cis-Muconate + proton | cytoplasm | 1.13.11.1 | WP_016852833.1 or B223_RS0126085 or WP_016852833.1 or B223_RS0126085 | -
MUCCYCI: muconate cycloisomerase | cis,cis-Muconate + proton ⇌ mucolactone | cytoplasm | 5.5.1.1 | WP_016852832.1 or B223_RS0126075 | -
BZ12DOXy: Benzoate 1,2-dioxygenase, NADP | benzoate + proton + Nicotinamide adenine dinucleotide phosphate - reduced + O2 → cis-1,2-dihydroxycyclohexa-3,5-diene-1-carboxylate + Nicotinamide adenine dinucleotide phosphate | cytoplasm | 1.14.12.10 | B223_RS0126750 or B223_RS0126730 or B223_RS0126725 or B223_RS0126755 | -
CHMSAH: 4-Carboxy-2-hydroxymuconate semialdehyde Hydrolase | 4-Carboxy-2-hydroxymuconate semialdehyde + Water ⇌ 4-Carboxy-2-oxo-4-pentenoate + Formate + proton | cytoplasm | - | B223_RS0120710 | -
CMLDC: 4-carboxymuconolactone decarboxylase | 2-Carboxy-2,5-dihydro-5-oxofuran-2-acetate + proton → 5-Oxo-4,5-dihydrofuran-2-acetate + Carbon dioxide | cytoplasm | 4.1.1.44 | B223_RS0118980 or WP_003084072.1 or B223_RS0108880 or WP_003085205.1 | -
CTCHLOOR: catechol:oxygen 1,2-oxidoreductase | 3-Chlorocatechol + O2 ⇌ 2-Chloro-cis,cis-muconate + 2 proton | cytoplasm | - | B223_RS0126085 or WP_016852833.1 | -
CTCHLOR: catechol:oxygen 1,2-oxidoreductase | O2 + 3,4,6-Trichlorocatechol ⇌ 2 proton + 2,3,5-Trichloro-cis,cis-muconate | cytoplasm | - | WP_016852833.1 or B223_RS0126085 | -
CTCLDO: catechol 1,2-dioxygenase | 4-Chlorocatechol + O2 ⇌ 3-Chloro-cis,cis-muconate + 2 proton | cytoplasm | - | B223_RS0126085 or WP_016852833.1 | -

Genes: B223_RS0126080, B223_RS0109275, B223_RS0109280, B223_RS0126730, B223_RS0126750, B223_RS0126755, B223_RS0126725, B223_RS0126740, WP_016852833.1, B223_RS0126085, B223_RS0120710, B223_RS0118980, WP_003084072.1, B223_RS0108880, WP_003085205.1, WP_016852832.1, B223_RS0126075, B223_RS0108885, B223_RS0103245, B223_RS0108890, WP_003145060.1, B223_RS0110655